One subsystem of filtered-Reactions.tbl (DriesClose/Validation-PaRMMoSaHN), a genome-scale metabolic model of an organism or community that the file does not name: 14 reactions and 2 genes.

reaction | equation | compartment | EC | gene rule | PMID
Butyryl-[acyl-carrier protein]:malonyl-CoA C-acyltransferase(decarboxylating, oxoacyl- and enoyl-reducing) | H+ + NADH + But-2-enoyl-[acyl-carrier protein] -> NAD + Butyryl-ACP | cytosol | 1.3.1.9 | EGBHEG_01665 or EGBHEG_01720 | -
Tetradecanoyl-[acyl-carrier protein]:malonyl-CoA C-acyltransferase(decarboxylating, oxoacyl- and enoyl-reducing) | H+ + NADH + (2E)-Tetradecenoyl-[acp] -> NAD + Myristoyl-ACP | cytosol | 1.3.1.9 | EGBHEG_01665 or EGBHEG_01720 | -
Dodecanoyl-[acyl-carrier protein]:malonyl-CoA C-acyltransferase(decarboxylating, oxoacyl- and enoyl-reducing) | H+ + NADH + (2E)-Dodecenoyl-[acp] -> NAD + Dodecanoyl-ACP | cytosol | 1.3.1.9 | EGBHEG_01665 or EGBHEG_01720 | -
Octanoyl-[acyl-carrier protein]:malonyl-CoA C-acyltransferase(decarboxylating, oxoacyl- and enoyl-reducing) | H+ + NADH + (2E)-Octenoyl-[acp] -> NAD + Octanoyl-ACP | cytosol | 1.3.1.9 | EGBHEG_01665 or EGBHEG_01720 | -
Hexanoyl-[acyl-carrier protein]:malonyl-CoA C-acyltransferase(decarboxylating, oxoacyl- and enoyl-reducing) | H+ + NADH + (2E)-Hexenoyl-[acp] -> NAD + Hexanoyl-ACP | cytosol | 1.3.1.9 | EGBHEG_01665 or EGBHEG_01720 | -
Decanoyl-[acyl-carrier protein]:malonyl-CoA C-acyltransferase(decarboxylating, oxoacyl- and enoyl-reducing) | H+ + NADH + (2E)-Decenoyl-[acp] -> NAD + Decanoyl-ACP | cytosol | 1.3.1.9 | EGBHEG_01665 or EGBHEG_01720 | -
Hexadecanoyl-[acyl-carrier protein]:malonyl-CoA C-acyltransferase(decarboxylating, oxoacyl- and enoyl-reducing) | H+ + NADH + (2E)-Hexadecenoyl-[acp] -> NAD + hexadecanoyl-acp | cytosol | 1.3.1.9 | EGBHEG_01665 or EGBHEG_01720 | -
acyl-[acyl-carrier-protein]:NAD+ oxidoreductase | H+ + NADH + trans-2,3-Dehydroacyl-[acyl-carrier protein] -> NAD + Acyl-[acyl-carrier protein] | cytosol | 1.3.1.9 | EGBHEG_01665 | -
rxn07579 | H+ + NADH + (2E)-Octadecenoyl-[acp] -> NAD + Stearoyl-[acyl-carrier protein] | cytosol | 1.3.1.9 | EGBHEG_01665 | -
enoyl-[acyl-carrier-protein] reductase (NADH) (n-C12:1) | H+ + NADH + trans-3-cis-5-dodecenoyl-[acyl-carrier protein] <-> NAD + cis-dodec-5-enoyl-[acyl-carrier protein] | cytosol | 1.3.1.9 | EGBHEG_01665 | -
enoyl-[acyl-carrier-protein] reductase (NADH) (n-C14:1) | H+ + NADH + trans-3-cis-7-myristoleoyl-[acyl-carrier protein] <-> NAD + Tetradecenoyl-ACP | cytosol | 1.3.1.9 | EGBHEG_01665 | -
trans hexadecenoyl-[acp] reductase | H+ + NADH + (2E)-Hexadecenoyl-[acp] -> NAD + Palmitoyl-ACP | cytosol | 1.3.1.9 | EGBHEG_01665 | -
enoyl-[acyl-carrier-protein] reductase (NADH) (n-C16:1) | H+ + NADH + trans-3-cis-9-palmitoleoyl-[acyl-carrier protein] <-> NAD + Hexadecenoyl-ACP | cytosol | 1.3.1.9 | EGBHEG_01665 | -
enoyl-[acyl-carrier-protein] reductase (NADH) (n-C18:1) | H+ + NADH + trans-3-cis-11-vacceoyl-[acyl-carrier protein] <-> NAD + Octadecenoyl-ACP | cytosol | 1.3.1.9 | EGBHEG_01665 | -

Genes: EGBHEG_01665, EGBHEG_01720

Subsystem: 8-amino-7-oxononanoate biosynthesis IV